Butanoate metabolism - Synechococcus sp. RCC307
KEGG pathway syr00650
Organism: Synechococcus sp. RCC307 (Prokaryotes > Bacteria > Cyanobacteriota > Synechococcus)
Projected from a reference pathway through KEGG orthologs, so not all of it need apply to this organism.
Class: Metabolism > Carbohydrate metabolism

[GABA (gamma-Aminobutyrate) shunt (module M00027, partly present)]
1. L-Glutamate => 4-Aminobutanoate. L-Glutamate <=> 4-Aminobutanoate + CO2 (R00261, EC 4.1.1.15). Catalysed by glutamate decarboxylase: gadA (SynRCC307_1544).
2. 4-Aminobutanoate <=> Succinate semialdehyde. Reaction R01648 or R10178. No gene is listed for this step.
3. Succinate semialdehyde => Succinate. Succinate semialdehyde + NAD+ + H2O <=> Succinate + NADH + H+ (R00713, EC 1.2.1.16). Catalysed by succinate-semialdehyde dehydrogenase / glutarate-semialdehyde dehydrogenase: SynRCC307_1988. Alternatively: Succinate semialdehyde + NADP+ + H2O <=> Succinate + NADPH + H+ (R00714, EC 1.2.1.16, 1.2.1.79). Catalysed by succinate-semialdehyde dehydrogenase / glutarate-semialdehyde dehydrogenase: SynRCC307_1988.

[Further reactions]
Pyruvate => (S)-2-Acetolactate. (S)-2-Acetolactate + CO2 <=> 2 Pyruvate (R00226, EC 2.2.1.6). Catalysed by acetolactate synthase I/II/III large subunit: ilvB (SynRCC307_0853); acetolactate synthase I/III small subunit: ilvH (SynRCC307_1692).
(S)-2-Acetolactate => (R)-Acetoin. (S)-2-Acetolactate <=> (R)-Acetoin + CO2 (R02948, EC 4.1.1.5). Catalysed by acetolactate decarboxylase: alsD (SynRCC307_1716).

[Compounds on the reference map, across all species]
Pyruvate; Acetyl-CoA; L-Glutamate; 2-Oxoglutarate; Succinate; Succinyl-CoA; Fumarate; Methanol; Butanoyl-CoA; Acetoacetate; Acetone; Succinate semialdehyde; Butanoic acid; Acetoacetyl-CoA; 4-Aminobutanoate; (S)-3-Hydroxy-3-methylglutaryl-CoA; (R)-Malate; Diacetyl; (R)-Acetoin; Crotonoyl-CoA; 4-Hydroxybutanoic acid; (R)-3-Hydroxybutanoate; (S)-3-Hydroxybutanoyl-CoA; Maleic acid; Butanal; (S)-Acetoin; Propan-2-ol; Vinylacetyl-CoA; Glutaconyl-1-CoA; Butanoylphosphate; 2-Hydroxyglutarate; (R,R)-Butane-2,3-diol; (S,S)-Butane-2,3-diol; 2-Hydroxyglutaryl-CoA; (R)-3-Hydroxybutanoyl-CoA; (R)-3-((R)-3-Hydroxybutanoyloxy)butanoate; (S)-2-Acetolactate; 1-Butanol; Poly-beta-hydroxybutyrate; 3-Butynoate; 3-Butyn-1-al; 3-Butyn-1-ol; 4-Hydroxybutyryl-CoA; Methyl acetate; meso-2,3-Butanediol; Propane; Butane

[Related pathways]
Glycolysis / Gluconeogenesis; Citrate cycle (TCA cycle); Alanine, aspartate and glutamate metabolism; Arginine and proline metabolism; Pyruvate metabolism; Vitamin B6 metabolism
